One subsystem of Lactobacillus reuteri strain 103o (Tjmoutinho/Lactobacillus), a genome-scale metabolic model of Limosilactobacillus reuteri: 10 reactions and 7 genes.
The model file names no subsystems; reactions are grouped by the subsystem or pathway that their identifiers have in BiGG, VMH, KEGG or MetaCyc, so a group may be only a fragment of its pathway.

1. 2-amino-4-hydroxy-6-(D-erythro-1,2,3-trihydroxypropyl)-7,8-dihydropteridine glycolaldehyde-lyase, EC 4.1.2.25
   Dihydroneopterin ⇌ Glycolaldehyde + 6-hydroxymethyl dihydropterin  (cytosol)
   Genes: 1598_._346_._peg_._1555

2. ATP:2-amino-4-hydroxy-6-hydroxymethyl-7,8-dihydropteridine 6'-pyrophosphotransferase, EC 2.7.6.3
   ATP + 6-hydroxymethyl dihydropterin ⇌ AMP + H+ + 2-Amino-4-hydroxy-6-hydroxymethyl-7-8-dihydropteridinediphosphate  (cytosol)
   Genes: 1598_._346_._peg_._1556

3. 2-amino-4-hydroxy-6-hydroxymethyl-7,8-dihydropteridine-diphosphate:4-aminobenzoate 2-amino-4-hydroxydihydropteridine-6-methenyltransferase, EC 2.5.1.15
   ABEE + 2-Amino-4-hydroxy-6-hydroxymethyl-7-8-dihydropteridinediphosphate → PPi + H+ + Dihydropteroate  (cytosol)
   Genes: 1598_._346_._peg_._1560 or 1598_._346_._peg_._247

4. 2-amino-4-hydroxy-6-hydroxymethyl-7,8-dihydropteridine:4-aminobenzoate 2-amino-4-hydroxydihydropteridine-6-methenyltransferase, EC 2.5.1.15
   ABEE + 6-hydroxymethyl dihydropterin ⇌ H2O + Dihydropteroate  (cytosol)
   Genes: 1598_._346_._peg_._1560 or 1598_._346_._peg_._247

5. 7,8-dihydropteroate:L-glutamate ligase (ADP-forming), EC 6.3.2.12, 6.3.2.17
   ATP + L-Glutamate + Dihydropteroate → ADP + Phosphate + H+ + Dihydrofolate  (cytosol)
   Genes: (1598_._346_._peg_._1558 or 1598_._346_._peg_._896) and (1598_._346_._peg_._1558 or 1598_._346_._peg_._896)

6. GTP 8,9-hydrolase, EC 3.5.4.16
   H2O + GTP → Formamidopyrimidine nucleoside triphosphate  (cytosol)
   Genes: 1598_._346_._peg_._1557

7. formamidopyrimidine nucleoside triphosphate amidohydrolase, EC 3.5.4.16
   H2O + Formamidopyrimidine nucleoside triphosphate ⇌ Formate + H+ + 2,5-Diaminopyrimidine nucleoside triphosphate  (cytosol)
   Genes: 1598_._346_._peg_._1557

8. 2,5-Diaminopyrimidine nucleoside triphosphate mutase, EC 3.5.4.16
   2,5-Diaminopyrimidine nucleoside triphosphate ⇌ 2,5-Diamino-6-(5'-triphosphoryl-3',4'-trihydroxy-2'-oxopentyl)- amino-4-oxopyrimidine  (cytosol)
   Genes: 1598_._346_._peg_._1557

9. 2-Amino-4-hydroxy-6-(erythro-1,2,3-trihydroxypropyl) dihydropteridine triphosphate hydrolase, EC 3.5.4.16
   2,5-Diamino-6-(5'-triphosphoryl-3',4'-trihydroxy-2'-oxopentyl)- amino-4-oxopyrimidine → H2O + 7,8-Dihydroneopterin 3'-triphosphate  (cytosol)
   Genes: 1598_._346_._peg_._1557

10. Tetrahydrofolate:L-glutamate gamma-ligase (ADP-forming), EC 6.3.2.17
   ATP + L-Glutamate + Tetrahydrofolate → ADP + Phosphate + H+ + THF-L-glutamate  (cytosol)
   Genes: (1598_._346_._peg_._1558 or 1598_._346_._peg_._896) and (1598_._346_._peg_._1558 or 1598_._346_._peg_._896)

Subsystem: Folate biosynthesis